Citric Acid Cycle in Methylococcus capsulatus str. Bath
Subsystem of Methylococcus_capsulatus_Bath-GEM_v1.0 (Riemer1818/cattlelyst_models_2021), a genome-scale metabolic model of Methylococcus capsulatus str. Bath. It holds 13 reactions and 13 genes.
The model file names no subsystems; reactions are grouped by the subsystem or pathway that their identifiers have in BiGG, VMH, KEGG or MetaCyc, so a group may be only a fragment of its pathway.

reaction | equation | compartment | EC | gene rule | PMID
Aconitase (half-reaction A, Citrate hydro-lyase) | cis-aconitate(3-) + H2O -> citrate | cytosol | 4.2.1.3 | acnB | -
ATP-Citrate lyase | ATP + citrate + CoA -> acetyl-CoA(4-) + ADP + oxaloacetate + phosphate | cytosol | 2.3.3.8, 4.1.3.6 | MCA_RS04175 | -
Citrate synthase | acetyl-CoA(4-) + H2O + oxaloacetate -> citrate + CoA + H(+) | cytosol | 2.3.3.1, 2.3.3.16, 2.3.3.3 | MCA_RS04175 | -
Aconitase | citrate -> isocitrate(3-) | cytosol | 4.2.1.3 | acnB | -
Isocitrate dehydrogenase  NAD | isocitrate(3-) + NAD(+) -> 2-oxoglutarate + CO(2) + NADH(2-) | cytosol | 1.1.1.286, 1.1.1.41 | MCA_RS15060 | -
2-Oxogluterate dehydrogenase | 2-oxoglutarate + CoA + NAD(+) -> CO(2) + NADH(2-) + succinyl-CoA(5-) | cytosol | 1.2.1.52, 1.2.4.2, 1.8.1.4 | MCA_RS09560 and odhB | - Closed in the default model.
Succinyl-CoA synthetase (ADP-forming) | ATP + CoA + succinate(2-) <-> ADP + phosphate + succinyl-CoA(5-) | cytosol | 6.2.1.5 | (sucC and sucD) or (sucC and sucD) | -
1 CO(2) + 1 2-oxoglutarate + 1 NADPH = 1 NADP(+) + 1 isocitrate(3-) | isocitrate(3-) + NADP(+) -> 2-oxoglutarate + CO(2) + NADPH | cytosol | - | MCA_RS15060 | -
Citrate lyase | citrate <-> acetate + oxaloacetate | cytosol | 4.1.3.6 | MCA_RS04175 | -
Aconitase (half-reaction B, Isocitrate hydro-lyase) | cis-aconitate(3-) + H2O -> isocitrate(3-) | cytosol | 4.2.1.3 | acnB | -
FRD | FAD + succinate(2-) <-> FADH2 + fumarate(2-) | cytosol | 1.3.5.1 | MCA_RS07600 or sdhC or sdhD or sdhA | -
Fumarase | fumarate(2-) + H2O -> (S)-malate | cytosol | 4.2.1.2 | MCA_RS07605 | -
Malate dehydrogenase | (S)-malate + NAD(+) -> H(+) + NADH(2-) + oxaloacetate | cytosol | 1.1.1.299, 1.1.1.37 | MCA_RS03030 | -

Genes: MCA_RS04175, acnB, MCA_RS09560, odhB, MCA_RS07600, sdhC, sdhD, sdhA, MCA_RS07605, MCA_RS15060, MCA_RS03030, sucC, sucD